Pathway: Metabolic pathways - Nocardioides rotundus (part 6 of 7)
KEGG pathway nro01100
Organism: Nocardioides rotundus (Prokaryotes > Bacteria > Actinomycetota > Nocardioides)
Derived from the reference map by orthology, which does not show that the pathway is active here.
Only part of this genome's gene assignments is listed here.

Further reactions
  Tetrahydrofolate <=> 5,10-Methenyltetrahydrofolate. 5'-Phosphoribosylglycinamide + 5,10-Methenyltetrahydrofolate + H2O <=> 5'-Phosphoribosyl-N-formylglycinamide + Tetrahydrofolate (R04326, EC 2.1.2.2). Catalysed by phosphoribosylglycinamide formyltransferase 1: purN.
  Folate <=> Tetrahydrofolate. Tetrahydrofolate + 2 NADP+ <=> Folate + 2 NADPH + 2 H+ (R00940, EC 1.5.1.3). Catalysed by dihydrofolate reductase: K8W59_06960.
  Dihydrofolate <=> Folate. Dihydrofolate + NADP+ <=> Folate + NADPH + H+ (R02236, EC 1.5.1.3). Catalysed by dihydrofolate reductase: K8W59_06960.
  L-Methionine <=> Methanethiol. O-Acetyl-L-homoserine + Methanethiol <=> L-Methionine + Acetate (R00651, EC 2.5.1.49). Catalysed by O-acetylhomoserine (thiol)-lyase: K8W59_15545.
  Thiosulfate <=> Sulfite. Thiosulfate + Cyanide ion <=> Sulfite + Thiocyanate (R01931, EC 2.8.1.1). Catalysed by thiosulfate/3-mercaptopyruvate sulfurtransferase: K8W59_15555.
  Adenylyl sulfate <=> P1,P4-Bis(5'-adenosyl)tetraphosphate. Adenylyl sulfate + ATP <=> Sulfate + P1,P4-Bis(5'-adenosyl)tetraphosphate (R01618, EC 2.7.7.53). Catalysed by ATP adenylyltransferase: K8W59_07355.
  AMP <=> Adenine. AMP + H2O <=> Adenine + D-Ribose 5-phosphate (R00182, EC 3.2.2.4). Catalysed by AMP nucleosidase: K8W59_18225.
  AMP <=> Adenosine. ATP + Adenosine <=> ADP + AMP (R00185, EC 2.7.1.20). Catalysed by adenosine kinase: K8W59_05445.
  Adenosine <=> Adenine. Adenosine + Orthophosphate <=> Adenine + alpha-D-Ribose 1-phosphate (R01561, EC 2.4.2.1). Catalysed by purine-nucleoside phosphorylase: K8W59_12500; purine-nucleoside phosphorylase: deoD; purine-nucleoside/S-methyl-5'-thioadenosine phosphorylase / adenosine deaminase: K8W59_05850.
  AMP <=> Adenine. AMP + Diphosphate <=> Adenine + 5-Phospho-alpha-D-ribose 1-diphosphate (R00190, EC 2.4.2.7). Catalysed by adenine phosphoribosyltransferase: K8W59_07425.
  P1,P4-Bis(5'-adenosyl)tetraphosphate <=> ADP. ADP + ATP <=> Orthophosphate + P1,P4-Bis(5'-adenosyl)tetraphosphate (R00126, EC 2.7.7.53). Catalysed by ATP adenylyltransferase: K8W59_07355.
  ATP <=> 3',5'-Cyclic AMP. ATP <=> 3',5'-Cyclic AMP + Diphosphate (R00089, EC 4.6.1.1). Catalysed by adenylate cyclase: K8W59_12350, K8W59_18115.
  dATP <=> dADP. dATP + Pyruvate <=> dADP + Phosphoenolpyruvate (R01138, EC 2.7.1.40). Catalysed by pyruvate kinase: pyk.
  dADP <=> dAMP. ATP + dAMP <=> ADP + dADP (R01547, EC 2.7.4.3). Catalysed by adenylate kinase: K8W59_05260.
  dAMP <=> Deoxyadenosine. dAMP + H2O <=> Deoxyadenosine + Orthophosphate (R02088, EC 3.1.3.5). Catalysed by 5'-nucleotidase: K8W59_08185; 5'-nucleotidase: K8W59_11405; 5'/3'-nucleotidase: surE.
  Deoxyadenosine <=> Deoxyinosine. Deoxyadenosine + H2O <=> Deoxyinosine + Ammonia (R02556, EC 3.5.4.4). Catalysed by adenosine deaminase: K8W59_02030.
  Deoxyadenosine <=> Adenine. Deoxyadenosine + Orthophosphate <=> Adenine + 2-Deoxy-D-ribose 1-phosphate (R02557, EC 2.4.2.1). Catalysed by purine-nucleoside phosphorylase: K8W59_12500; purine-nucleoside phosphorylase: deoD.
  Dimethyl sulfone <=> Methanesulfonic acid. Dimethyl sulfone + 2 Reduced FMN + 2 Oxygen <=> Methanesulfonic acid + Formaldehyde + 2 FMN + 2 H2O (R10203, EC 1.14.14.35). Catalysed by dimethylsulfone monooxygenase: sfnG (K8W59_03260).
  Methanesulfonic acid <=> Sulfite. Methanesulfonic acid + Reduced FMN + Oxygen <=> FMN + Sulfite + H2O + Formaldehyde (R10206, EC 1.14.14.34, 1.14.14.5). Catalysed by FMN reductase: K8W59_03275, K8W59_18350; alkanesulfonate monooxygenase: K8W59_03270, K8W59_07830.
  Cob(I)yrinate a,c diamide <=> Adenosyl cobyrinate a,c diamide. Cob(I)yrinate a,c diamide + ATP <=> Adenosyl cobyrinate a,c diamide + Triphosphate (R05220, EC 2.5.1.17). Catalysed by cob(I)alamin adenosyltransferase: K8W59_11265; cob(I)alamin adenosyltransferase: cobO.
  1-(5'-Phosphoribosyl)-5-amino-4-imidazolecarboxamide <=> 5-Amino-4-imidazolecarboxyamide. 1-(5'-Phosphoribosyl)-5-amino-4-imidazolecarboxamide + Diphosphate <=> 5-Amino-4-imidazolecarboxyamide + 5-Phospho-alpha-D-ribose 1-diphosphate (R04378, EC 2.4.2.7). Catalysed by adenine phosphoribosyltransferase: K8W59_07425.
  Hypoxanthine <=> Deoxyinosine. Deoxyinosine + Orthophosphate <=> Hypoxanthine + 2-Deoxy-D-ribose 1-phosphate (R02748, EC 2.4.2.1). Catalysed by purine-nucleoside phosphorylase: K8W59_12500; purine-nucleoside phosphorylase: deoD.
  IMP <=> Hypoxanthine. IMP + Diphosphate <=> Hypoxanthine + 5-Phospho-alpha-D-ribose 1-diphosphate (R01132, EC 2.4.2.8). Catalysed by hypoxanthine phosphoribosyltransferase: hpt.
  IMP <=> GMP. IMP + Ammonia + NADP+ <=> GMP + NADPH + H+ (R01134, EC 1.7.1.7). Catalysed by GMP reductase: K8W59_09080.
  Dimethylallyl diphosphate <=> tRNA containing 6-isopentenyladenosine. Dimethylallyl diphosphate + tRNA adenine <=> Diphosphate + tRNA containing 6-isopentenyladenosine (R01122, EC 2.5.1.75). Catalysed by tRNA dimethylallyltransferase: miaA (K8W59_02835).
  3-Methyl-2-oxobutanoic acid <=> L-Valine. L-Valine + Pyruvate <=> 3-Methyl-2-oxobutanoic acid + L-Alanine (R01215, EC 2.6.1.66). Catalysed by alanine-synthesizing transaminase: K8W59_20075.
  3-Methyl-2-oxobutanoic acid <=> L-Valine. L-Valine + H2O + NAD+ <=> 3-Methyl-2-oxobutanoic acid + Ammonia + NADH + H+ (R01434, EC 1.4.1.23). Catalysed by valine dehydrogenase (NAD+): K8W59_15710.
  3-Methyl-2-oxobutanoic acid <=> [Dihydrolipoyllysine-residue (2-methylpropanoyl)transferase] S-(2-methylpropanoyl)dihydrolipoyllysine. 3-Methyl-2-oxobutanoic acid + Enzyme N6-(lipoyl)lysine <=> [Dihydrolipoyllysine-residue (2-methylpropanoyl)transferase] S-(2-methylpropanoyl)dihydrolipoyllysine + CO2 (R01701, EC 1.2.4.4). Catalysed by 2-oxoisovalerate dehydrogenase E1 component subunit alpha: pdhA; 2-oxoisovalerate dehydrogenase E1 component subunit beta: K8W59_00960.
  2-Oxobutanoate <=> 2-(alpha-Hydroxypropyl)thiamine diphosphate. 2-Oxobutanoate + Thiamin diphosphate <=> 2-(alpha-Hydroxypropyl)thiamine diphosphate + CO2 (R10996, EC 1.2.4.4). Catalysed by 2-oxoisovalerate dehydrogenase E1 component subunit alpha: pdhA; 2-oxoisovalerate dehydrogenase E1 component subunit beta: K8W59_00960.
  2-(alpha-Hydroxypropyl)thiamine diphosphate <=> Enzyme N6-(S-propyldihydrolipoyl)lysine. 2-(alpha-Hydroxypropyl)thiamine diphosphate + Enzyme N6-(lipoyl)lysine <=> Enzyme N6-(S-propyldihydrolipoyl)lysine + Thiamin diphosphate (R10997, EC 1.2.4.4). Catalysed by 2-oxoisovalerate dehydrogenase E1 component subunit alpha: pdhA; 2-oxoisovalerate dehydrogenase E1 component subunit beta: K8W59_00960.
  (S)-3-Methyl-2-oxopentanoic acid <=> [Dihydrolipoyllysine-residue (2-methylpropanoyl)transferase] S-(2-methylbutanoyl)dihydrolipoyllysine. (S)-3-Methyl-2-oxopentanoic acid + Enzyme N6-(lipoyl)lysine <=> [Dihydrolipoyllysine-residue (2-methylpropanoyl)transferase] S-(2-methylbutanoyl)dihydrolipoyllysine + CO2 (R04225, EC 1.2.4.4). Catalysed by 2-oxoisovalerate dehydrogenase E1 component subunit alpha: pdhA; 2-oxoisovalerate dehydrogenase E1 component subunit beta: K8W59_00960.
  (S)-2-Methylbutanoyl-CoA <=> [Dihydrolipoyllysine-residue (2-methylpropanoyl)transferase] S-(2-methylbutanoyl)dihydrolipoyllysine. (S)-2-Methylbutanoyl-CoA + Enzyme N6-(dihydrolipoyl)lysine <=> CoA + [Dihydrolipoyllysine-residue (2-methylpropanoyl)transferase] S-(2-methylbutanoyl)dihydrolipoyllysine (R03174, EC 2.3.1.168). Catalysed by 2-oxoisovalerate dehydrogenase E2 component (dihydrolipoyl transacylase): K8W59_00965.
  D-Fructose <=> D-Fructose 6-phosphate. ATP + D-Fructose <=> ADP + D-Fructose 6-phosphate (R00760, EC 2.7.1.4). Catalysed by fructokinase: K8W59_05310.
  D-Fructose 1-phosphate <=> Glycerone phosphate. D-Fructose 1-phosphate <=> Glycerone phosphate + D-Glyceraldehyde (R02568, EC 4.1.2.13). Catalysed by fructose-bisphosphate aldolase, class II: K8W59_11570, fbaA.
  D-Fructose 1-phosphate <=> D-Fructose 1,6-bisphosphate. ATP + D-Fructose 1-phosphate <=> ADP + D-Fructose 1,6-bisphosphate (R13203, EC 2.7.1.56). Catalysed by 1-phosphofructokinase: K8W59_13240.
  D-Fructose <=> D-Fructose 1-phosphate. Protein N(pi)-phospho-L-histidine + D-Fructose <=> Protein histidine + D-Fructose 1-phosphate (R03232, EC 2.7.1.202). Catalysed by fructose PTS system EIIBC or EIIC component: K8W59_13245.
  alpha-D-Glucose <=> beta-D-Glucose (R01602, EC 5.1.3.3). Catalysed by aldose 1-epimerase: K8W59_07790.
  beta-D-Glucose <=> beta-D-Glucose 6-phosphate. ATP + beta-D-Glucose <=> ADP + beta-D-Glucose 6-phosphate (R01600, EC 2.7.1.2). Catalysed by glucokinase: K8W59_05570, K8W59_05575, K8W59_11580.
  beta-D-Glucose <=> beta-D-Glucose 6-phosphate. Polyphosphate + beta-D-Glucose <=> Polyphosphate + beta-D-Glucose 6-phosphate (R02187, EC 2.7.1.63). Catalysed by polyphosphate glucokinase: K8W59_00245.
  alpha-D-Glucose 6-phosphate <=> alpha-D-Glucose. Protein N(pi)-phospho-L-histidine + D-Glucose <=> Protein histidine + alpha-D-Glucose 6-phosphate (R02738, EC 2.7.1.199). Catalysed by sugar PTS system EIIA component: K8W59_01295.
  CMP <=> Cytidine. CMP + H2O <=> Cytidine + Orthophosphate (R00511, EC 3.1.3.5). Catalysed by 5'-nucleotidase: K8W59_08185; 5'-nucleotidase: K8W59_11405; 5'/3'-nucleotidase: surE.
  Cytidine <=> Uridine. Cytidine + H2O <=> Uridine + Ammonia (R01878, EC 3.5.4.5). Catalysed by cytidine deaminase: K8W59_12560.
  Uracil <=> Cytosine. Cytosine + H2O <=> Uracil + Ammonia (R00974, EC 3.5.4.1). Catalysed by cytosine/creatinine deaminase: K8W59_00060.
  Barbiturate <=> 3-Oxo-3-ureidopropanoate. Barbiturate + H2O <=> 3-Oxo-3-ureidopropanoate (R02139, EC 3.5.2.1). Catalysed by barbiturase: K8W59_11195.
  CDP <=> CMP. ATP + CMP <=> ADP + CDP (R00512, EC 2.7.4.25). Catalysed by CMP/dCMP kinase: cmk (K8W59_08060).
  dCTP <=> dUTP. dCTP + H2O <=> dUTP + Ammonia (R02325, EC 3.5.4.13). Catalysed by dCTP deaminase: dcd (K8W59_01445).
  dUDP <=> dUMP. ATP + dUMP <=> ADP + dUDP (R02098, EC 2.7.4.9). Catalysed by dTMP kinase: tmk.
  L-Lysine <=> (3S)-3,6-Diaminohexanoate (R00461, EC 5.4.3.2). Catalysed by lysine 2,3-aminomutase: K8W59_08685.
  (3S)-3,6-Diaminohexanoate <=> (3S,5S)-3,5-Diaminohexanoate (R03275, EC 5.4.3.3). Catalysed by beta-lysine 5,6-aminomutase alpha subunit: K8W59_08670; beta-lysine 5,6-aminomutase beta subunit: K8W59_08665.
  (3S,5S)-3,5-Diaminohexanoate <=> (S)-5-Amino-3-oxohexanoic acid. (3S,5S)-3,5-Diaminohexanoate + H2O + NAD+ <=> (S)-5-Amino-3-oxohexanoic acid + Ammonia + NADH + H+ (R03349, EC 1.4.1.11). Catalysed by L-erythro-3,5-diaminohexanoate dehydrogenase: K8W59_08680.
  (S)-5-Amino-3-oxohexanoic acid <=> L-3-Aminobutyryl-CoA. (S)-5-Amino-3-oxohexanoic acid + Acetyl-CoA <=> L-3-Aminobutyryl-CoA + Acetoacetate (R10564, EC 2.3.1.247). Catalysed by 3-keto-5-aminohexanoate cleavage enzyme: K8W59_15530.
  L-3-Aminobutyryl-CoA <=> Crotonoyl-CoA. L-3-Aminobutyryl-CoA <=> Crotonoyl-CoA + Ammonia (R03030, EC 4.3.1.14). Catalysed by 3-aminobutyryl-CoA ammonia-lyase: K8W59_08660.
  D-Proline <=> 1-Pyrroline-2-carboxylate. D-Proline + Oxygen <=> 1-Pyrroline-2-carboxylate + Hydrogen peroxide (R02894, EC 1.4.3.3). Catalysed by D-amino-acid oxidase: K8W59_11205.
  D-Lysine <=> (2R,5S)-2,5-Diaminohexanoate (R02852, EC 5.4.3.3). Catalysed by beta-lysine 5,6-aminomutase alpha subunit: K8W59_08670; beta-lysine 5,6-aminomutase beta subunit: K8W59_08665.
  L-Serine <=> D-Serine (R00589, EC 5.1.1.10). Catalysed by amino-acid racemase: K8W59_15300.
  L-Serine <=> L-Cysteine. L-Serine + Hydrogen sulfide <=> L-Cysteine + H2O (R00891, EC 4.2.1.22). Catalysed by cystathionine beta-synthase: K8W59_03595.
  L-Serine <=> 5,10-Methylenetetrahydromethanopterin. L-Serine + 5,6,7,8-Tetrahydromethanopterin <=> 5,10-Methylenetetrahydromethanopterin + Glycine + H2O (R09099, EC 2.1.2.1). Catalysed by glycine hydroxymethyltransferase: K8W59_07140.
  D-Glycerate <=> 2-Hydroxy-3-oxopropanoate. D-Glycerate + NAD+ <=> 2-Hydroxy-3-oxopropanoate + NADH + H+ (R01745, EC 1.1.1.60). Catalysed by 2-hydroxy-3-oxopropionate reductase: K8W59_15310.
  D-Glycerate <=> 2-Hydroxy-3-oxopropanoate. D-Glycerate + NADP+ <=> 2-Hydroxy-3-oxopropanoate + NADPH + H+ (R01747, EC 1.1.1.60). Catalysed by 2-hydroxy-3-oxopropionate reductase: K8W59_15310.
  Chitobiose <=> N-Acetyl-D-glucosamine. Chitobiose + H2O <=> 2 N-Acetyl-D-glucosamine (R00022, EC 3.2.1.52). Catalysed by beta-N-acetylhexosaminidase: K8W59_10440, K8W59_13010.
  Uroporphyrinogen I <=> Coproporphyrinogen I. Uroporphyrinogen I <=> Coproporphyrinogen I + 4 CO2 (R04972, EC 4.1.1.37). Catalysed by uroporphyrinogen decarboxylase: hemE.
  Protoporphyrin <=> Magnesium protoporphyrin. ATP + Protoporphyrin + Magnesium cation + H2O <=> ADP + Orthophosphate + Magnesium protoporphyrin + 2 H+ (R03877, EC 6.6.1.1). Catalysed by magnesium chelatase subunit D: K8W59_16105; magnesium chelatase subunit I: K8W59_03655.
  Heme <=> Heme O. Heme + H2O + trans,trans-Farnesyl diphosphate <=> Heme O + Diphosphate (R07411, EC 2.5.1.141). Catalysed by heme o synthase: K8W59_09415.
  Heme O <=> Heme A. Heme O + H2O + 2 Acceptor <=> Heme A + 2 Reduced acceptor (R07412, EC 1.17.99.9). Catalysed by heme a synthase: K8W59_09410.
  Hydroxyproline <=> L-1-Pyrroline-3-hydroxy-5-carboxylate. Hydroxyproline + NAD+ <=> L-1-Pyrroline-3-hydroxy-5-carboxylate + NADH + H+ (R03291, EC 1.5.1.2). Catalysed by pyrroline-5-carboxylate reductase: proC.
  Hydroxyproline <=> L-1-Pyrroline-3-hydroxy-5-carboxylate. Hydroxyproline + NADP+ <=> L-1-Pyrroline-3-hydroxy-5-carboxylate + NADPH + H+ (R03293, EC 1.5.1.2). Catalysed by pyrroline-5-carboxylate reductase: proC.
  alpha-D-Ribose 1-phosphate <=> D-Ribose 5-phosphate (R01057, EC 5.4.2.2). Catalysed by phosphoglucomutase: pgm.
  UMP <=> Uridine. UMP + H2O <=> Uridine + Orthophosphate (R00963, EC 3.1.3.5). Catalysed by 5'-nucleotidase: K8W59_08185; 5'-nucleotidase: K8W59_11405; 5'/3'-nucleotidase: surE.
  UMP <=> Uracil. UMP + Diphosphate <=> Uracil + 5-Phospho-alpha-D-ribose 1-diphosphate (R00966, EC 2.4.2.9). Catalysed by uracil phosphoribosyltransferase: upp (K8W59_17705); pyrimidine operon attenuation protein / uracil phosphoribosyltransferase: pyrR (K8W59_07575).
  Thiamin diphosphate <=> Thiamin monophosphate. Thiamin diphosphate + H2O <=> Thiamin monophosphate + Orthophosphate (R00615, EC 3.6.1.-). Catalysed by ribosome biogenesis GTPase / thiamine phosphate phosphatase: rsgA.
  Thiamin diphosphate <=> Thiamin triphosphate. Thiamin diphosphate + ADP <=> Thiamin triphosphate + AMP (R11319, EC 2.7.4.3). Catalysed by adenylate kinase: K8W59_05260.
  Inositol 1-phosphate <=> myo-Inositol. Inositol 1-phosphate + H2O <=> myo-Inositol + Orthophosphate (R01185, EC 3.1.3.25). Catalysed by myo-inositol-1(or 4)-monophosphatase: K8W59_10280.
  myo-Inositol <=> 2,4,6/3,5-Pentahydroxycyclohexanone. myo-Inositol + NAD+ <=> 2,4,6/3,5-Pentahydroxycyclohexanone + NADH + H+ (R01183, EC 1.1.1.18). Catalysed by myo-inositol 2-dehydrogenase / D-chiro-inositol 1-dehydrogenase: K8W59_14355, K8W59_14400.
  2,4,6/3,5-Pentahydroxycyclohexanone <=> 3D-3,5/4-Trihydroxycyclohexane-1,2-dione. 2,4,6/3,5-Pentahydroxycyclohexanone <=> 3D-3,5/4-Trihydroxycyclohexane-1,2-dione + H2O (R02782, EC 4.2.1.44). Catalysed by inosose dehydratase: K8W59_14375.
  3D-3,5/4-Trihydroxycyclohexane-1,2-dione <=> 5-Deoxy-D-glucuronate. 3D-3,5/4-Trihydroxycyclohexane-1,2-dione + H2O <=> 5-Deoxy-D-glucuronate (R08603, EC 3.7.1.22). Catalysed by 3D-(3,5/4)-trihydroxycyclohexane-1,2-dione acylhydrolase (decyclizing): iolD (K8W59_14380).
  5-Deoxy-D-glucuronate <=> 2-Deoxy-5-keto-D-gluconic acid (R08503, EC 5.3.1.30). Catalysed by 5-deoxy-glucuronate isomerase: iolB (K8W59_14385).
  4-Hydroxybenzoate <=> 3,4-Dihydroxybenzoate. 4-Hydroxybenzoate + Oxygen + NADPH + H+ <=> 3,4-Dihydroxybenzoate + NADP+ + H2O (R01298, EC 1.14.13.2). Catalysed by p-hydroxybenzoate 3-monooxygenase: K8W59_17610.
  2-Polyprenyl-6-methoxy-1,4-benzoquinone <=> 2-Polyprenyl-3-methyl-6-methoxy-1,4-benzoquinone. 2-Polyprenyl-6-methoxy-1,4-benzoquinone + S-Adenosyl-L-methionine <=> 2-Polyprenyl-3-methyl-6-methoxy-1,4-benzoquinone + S-Adenosyl-L-homocysteine (R08774). Catalysed by demethylmenaquinone methyltransferase / 2-methoxy-6-polyprenyl-1,4-benzoquinol methylase: K8W59_01685.
  Links Ubiquinol and Ubiquinone. 2 Ubiquinol + Oxygen + 4 H+ <=> 2 Ubiquinone + 2 H2O + 4 H+ (R11325, EC 7.1.1.7). Catalysed by cytochrome bd ubiquinol oxidase subunit I: K8W59_06990, K8W59_16270; cytochrome bd ubiquinol oxidase subunit II: cydB (K8W59_06985), K8W59_16265.
  L-Homocysteine <=> L-Methionine. S-Methyl-L-methionine + L-Homocysteine <=> 2 L-Methionine (R11063, EC 2.1.1.10). Catalysed by homocysteine S-methyltransferase: mmuM (K8W59_04195).
  meso-2,6-Diaminoheptanedioate <=> UDP-N-acetylmuramoyl-L-alanyl-gamma-D-glutamyl-meso-2,6-diaminopimelate. ATP + UDP-N-acetylmuramoyl-L-alanyl-D-glutamate + meso-2,6-Diaminoheptanedioate <=> ADP + Orthophosphate + UDP-N-acetylmuramoyl-L-alanyl-gamma-D-glutamyl-meso-2,6-diaminopimelate (R02788, EC 6.3.2.13). Catalysed by UDP-N-acetylmuramoyl-L-alanyl-D-glutamate--2,6-diaminopimelate ligase: K8W59_05805.
  UDP-N-acetylmuramoyl-L-alanyl-gamma-D-glutamyl-meso-2,6-diaminopimelate <=> UDP-N-acetylmuramoyl-L-alanyl-D-glutamyl-6-carboxy-L-lysyl-D-alanyl-D-alanine. ATP + UDP-N-acetylmuramoyl-L-alanyl-gamma-D-glutamyl-meso-2,6-diaminopimelate + D-Alanyl-D-alanine <=> ADP + Orthophosphate + UDP-N-acetylmuramoyl-L-alanyl-D-glutamyl-6-carboxy-L-lysyl-D-alanyl-D-alanine (R04617, EC 6.3.2.10). Catalysed by UDP-N-acetylmuramoyl-tripeptide--D-alanyl-D-alanine ligase: K8W59_05810.
  UDP-N-acetylmuramoyl-L-alanyl-D-glutamyl-6-carboxy-L-lysyl-D-alanyl-D-alanine <=> Undecaprenyl-diphospho-N-acetylmuramoyl-L-alanyl-D-glutamyl-meso-2,6-diaminopimeloyl-D-alanyl-D-alanine. UDP-N-acetylmuramoyl-L-alanyl-D-glutamyl-6-carboxy-L-lysyl-D-alanyl-D-alanine + di-trans,poly-cis-Undecaprenyl phosphate <=> UMP + Undecaprenyl-diphospho-N-acetylmuramoyl-L-alanyl-D-glutamyl-meso-2,6-diaminopimeloyl-D-alanyl-D-alanine (R05630, EC 2.7.8.13). Catalysed by phospho-N-acetylmuramoyl-pentapeptide-transferase: mraY (K8W59_05815).
  Undecaprenyl-diphospho-N-acetylmuramoyl-L-alanyl-D-glutamyl-meso-2,6-diaminopimeloyl-D-alanyl-D-alanine <=> Undecaprenyl-diphospho-N-acetylmuramoyl-(N-acetylglucosamine)-L-alanyl-D-glutamyl-meso-2,6-diaminopimeloyl-D-alanyl-D-alanine. Undecaprenyl-diphospho-N-acetylmuramoyl-L-alanyl-D-glutamyl-meso-2,6-diaminopimeloyl-D-alanyl-D-alanine + UDP-N-acetyl-alpha-D-glucosamine <=> Undecaprenyl-diphospho-N-acetylmuramoyl-(N-acetylglucosamine)-L-alanyl-D-glutamyl-meso-2,6-diaminopimeloyl-D-alanyl-D-alanine + UDP (R05032, EC 2.4.1.227). Catalysed by UDP-N-acetylglucosamine--N-acetylmuramyl-(pentapeptide) pyrophosphoryl-undecaprenol N-acetylglucosamine transferase: murG (K8W59_05830).
  Sucrose <=> D-Glucose + D-Fructose. Sucrose + H2O <=> D-Fructose + D-Glucose (R00801, EC 3.2.1.20). Catalysed by alpha-glucosidase: K8W59_02240.
  alpha,alpha-Trehalose <=> D-Glucose. alpha,alpha-Trehalose + Orthophosphate <=> D-Glucose + beta-D-Glucose 1-phosphate (R02727, EC 2.4.1.64). Catalysed by alpha,alpha-trehalose phosphorylase: K8W59_04580.
  UDP-glucose <=> alpha,alpha'-Trehalose 6-phosphate. UDP-glucose + alpha-D-Glucose 6-phosphate <=> UDP + alpha,alpha'-Trehalose 6-phosphate (R02737, EC 2.4.1.15). Catalysed by trehalose 6-phosphate synthase: K8W59_04525.
  alpha,alpha'-Trehalose 6-phosphate <=> alpha,alpha-Trehalose. alpha,alpha'-Trehalose 6-phosphate + H2O <=> alpha,alpha-Trehalose + Orthophosphate (R02778, EC 3.1.3.12). Catalysed by trehalose 6-phosphate phosphatase: otsB (K8W59_04545).
  Cellobiose <=> D-Glucose. Cellobiose + H2O <=> 2 D-Glucose (R00306, EC 3.2.1.21). Catalysed by beta-glucosidase: K8W59_00625.
  Cellodextrin <=> Cellobiose. Cellodextrin + (n-2) H2O <=> (n-2) D-Glucose + Cellobiose (R02887, EC 3.2.1.21). Catalysed by beta-glucosidase: K8W59_00625.
  beta-D-Glucoside <=> D-Glucose. beta-D-Glucoside + H2O <=> D-Glucose + ROH (R03527, EC 3.2.1.21). Catalysed by beta-glucosidase: K8W59_00625.
  D-Glucarate <=> 5-Dehydro-4-deoxy-D-glucarate. D-Glucarate <=> 5-Dehydro-4-deoxy-D-glucarate + H2O (R02752, EC 4.2.1.40). Catalysed by glucarate dehydratase: gudD (K8W59_16140), K8W59_16190.
  5-Dehydro-4-deoxy-D-glucarate <=> 2,5-Dioxopentanoate. 5-Dehydro-4-deoxy-D-glucarate <=> 2,5-Dioxopentanoate + H2O + CO2 (R02279, EC 4.2.1.41). Catalysed by 5-dehydro-4-deoxyglucarate dehydratase: kdgD (K8W59_16150).
  D-Glucarate <=> 2-Dehydro-3-deoxy-D-glucarate. D-Glucarate <=> 2-Dehydro-3-deoxy-D-glucarate + H2O (R08056, EC 4.2.1.40). Catalysed by glucarate dehydratase: gudD, K8W59_16190.
  O-Succinyl-L-homoserine <=> 2-Oxobutanoate. O-Succinyl-L-homoserine + H2O <=> 2-Oxobutanoate + Succinate + Ammonia (R00999, EC 2.5.1.48). Catalysed by cystathionine gamma-synthase: K8W59_03710, K8W59_13695.
  O-Succinyl-L-homoserine <=> L-Homocysteine. O-Succinyl-L-homoserine + Hydrogen sulfide <=> L-Homocysteine + Succinate (R01288, EC 2.5.1.48). Catalysed by cystathionine gamma-synthase: K8W59_03710, K8W59_13695.
  Toluate <=> cis-1,2-Dihydroxy-4-methylcyclohexa-3,5-diene-1-carboxylate. Toluate + Oxygen + NADPH + H+ <=> cis-1,2-Dihydroxy-4-methylcyclohexa-3,5-diene-1-carboxylate + NADP+ (R05291, EC 1.14.12.-). Catalysed by benzoate/toluate 1,2-dioxygenase subunit alpha: benA; benzoate/toluate 1,2-dioxygenase subunit beta: benB.
  (Indol-3-yl)acetamide <=> Indole-3-acetate. (Indol-3-yl)acetamide + H2O <=> Indole-3-acetate + Ammonia (R03096, EC 3.5.1.4). Catalysed by amidase: K8W59_01995, K8W59_11175, K8W59_13895.
  3-Oxoadipyl-CoA <=> 3-Oxoadipate. Succinyl-CoA + 3-Oxoadipate <=> Succinate + 3-Oxoadipyl-CoA (R02990, EC 2.8.3.6). Catalysed by 3-oxoadipate CoA-transferase, alpha subunit: K8W59_17670; 3-oxoadipate CoA-transferase, beta subunit: K8W59_17675.
  3-Oxoadipate <=> 2-Maleylacetate. 3-Oxoadipate + NAD+ <=> 2-Maleylacetate + NADH + H+ (R02988, EC 1.3.1.32). Catalysed by maleylacetate reductase: K8W59_17645.
  3-Oxoadipate <=> 2-Maleylacetate. 3-Oxoadipate + NADP+ <=> 2-Maleylacetate + NADPH + H+ (R02989, EC 1.3.1.32). Catalysed by maleylacetate reductase: K8W59_17645.
  L-Formylkynurenine <=> Formylanthranilate. L-Formylkynurenine + H2O <=> Formylanthranilate + L-Alanine (R03936, EC 3.7.1.3). Catalysed by kynureninase: K8W59_13990.
  Anthranilate <=> L-Kynurenine. L-Kynurenine + H2O <=> Anthranilate + L-Alanine (R00987, EC 3.7.1.3). Catalysed by kynureninase: K8W59_13990.
  3-Hydroxyanthranilate <=> Cinnavalininate. 2 3-Hydroxyanthranilate + 4 Oxygen <=> Cinnavalininate + 2 Superoxide + 2 Hydrogen peroxide + 2 H+ (R02670, EC 1.11.1.21, 1.11.1.6). Catalysed by catalase: K8W59_14625; catalase-peroxidase: katG.
  Nicotinate D-ribonucleotide <=> Nicotinate. Nicotinate D-ribonucleotide + Diphosphate + ADP + Orthophosphate <=> Nicotinate + 5-Phospho-alpha-D-ribose 1-diphosphate + ATP + H2O + H+ (R01724, EC 6.3.4.21). Catalysed by nicotinate phosphoribosyltransferase: K8W59_14845.
  Nicotinate <=> Nicotinamide. Nicotinamide + H2O <=> Nicotinate + Ammonia (R01268, EC 3.5.1.19). Catalysed by nicotinamidase/pyrazinamidase: K8W59_14850.
  Nicotinate D-ribonucleotide <=> Deamino-NAD+. Deamino-NAD+ + H2O <=> AMP + Nicotinate D-ribonucleotide (R03004, EC 3.6.1.22). Catalysed by NAD+ diphosphatase: nudC (K8W59_11940).
  Nicotinate D-ribonucleotide <=> Nicotinate D-ribonucleoside. Nicotinate D-ribonucleotide + H2O <=> Nicotinate D-ribonucleoside + Orthophosphate (R03346, EC 3.1.3.5). Catalysed by 5'-nucleotidase: K8W59_08185; 5'-nucleotidase: K8W59_11405; 5'/3'-nucleotidase: surE.
  Nicotinate D-ribonucleoside <=> Nicotinate. Nicotinate D-ribonucleoside + Orthophosphate <=> Nicotinate + alpha-D-Ribose 1-phosphate + H+ (R02295, EC 2.4.2.1). Catalysed by purine-nucleoside phosphorylase: K8W59_12500; purine-nucleoside phosphorylase: deoD.
  NAD+ <=> NADP+. ATP + NAD+ <=> ADP + NADP+ (R00104, EC 2.7.1.23). Catalysed by NAD+ kinase: K8W59_07960.
  NAD+ <=> Nicotinamide. NAD+ + Histone N6-acetyl-L-lysine + H2O <=> Nicotinamide + Histone-L-lysine + O-Acetyl-ADP-ribose + H+ (R10633, EC 2.3.1.286). Catalysed by NAD-dependent protein deacetylase/lipoamidase: K8W59_17760.
  NAD+ <=> Nicotinamide. NAD+ + Protein N6-acetyl-L-lysine + H2O <=> Nicotinamide + Protein lysine + O-Acetyl-ADP-ribose + H+ (R10634, EC 2.3.1.286). Catalysed by NAD-dependent protein deacetylase/lipoamidase: K8W59_17760.
  NAD+ <=> NADP+. NADPH + NAD+ + H+ <=> NADP+ + NADH + H+ (R13176, EC 7.1.1.1). Catalysed by proton-translocating NAD(P)+ transhydrogenase subunit alpha: K8W59_17710; proton-translocating NAD(P)+ transhydrogenase subunit beta: pntB (K8W59_17715).
  dGDP <=> dGTP. dGTP + Pyruvate <=> dGDP + Phosphoenolpyruvate (R01858, EC 2.7.1.40). Catalysed by pyruvate kinase: pyk.
  dGDP <=> dGMP. ATP + dGMP <=> ADP + dGDP (R02090, EC 2.7.4.8). Catalysed by guanylate kinase: gmk.
  dCDP <=> dCMP. ATP + dCMP <=> ADP + dCDP (R01665, EC 2.7.4.25). Catalysed by CMP/dCMP kinase: cmk.
  Links Enzyme N6-(lipoyl)lysine + 4-Methyl-2-oxopentanoate and [Dihydrolipoyllysine-residue (2-methylpropanoyl)transferase] S-(3-methylbutanoyl)dihydrolipoyllysine. 4-Methyl-2-oxopentanoate + Enzyme N6-(lipoyl)lysine <=> [Dihydrolipoyllysine-residue (2-methylpropanoyl)transferase] S-(3-methylbutanoyl)dihydrolipoyllysine + CO2 (R01702, EC 1.2.4.4). Catalysed by 2-oxoisovalerate dehydrogenase E1 component subunit alpha: pdhA; 2-oxoisovalerate dehydrogenase E1 component subunit beta: K8W59_00960.
  L-Alanine <=> Pyruvate. L-Alanine + NAD+ + H2O <=> Pyruvate + Ammonia + NADH + H+ (R00396, EC 1.4.1.1). Catalysed by alanine dehydrogenase: ald (K8W59_01085), ald (K8W59_07995).
  L-Alanine <=> D-Alanine (R00401, EC 5.1.1.1). Catalysed by alanine racemase: alr (K8W59_05420).
  (1R,6S)-1,6-Dihydroxycyclohexa-2,4-diene-1-carboxylate <=> Benzoate. Benzoate + NADPH + H+ + Oxygen <=> (1R,6S)-1,6-Dihydroxycyclohexa-2,4-diene-1-carboxylate + NADP+ (R05622, EC 1.14.12.10). Catalysed by benzoate/toluate 1,2-dioxygenase subunit alpha: benA; benzoate/toluate 1,2-dioxygenase subunit beta: benB.
  Formate <=> CO2. Formate + NAD+ <=> H+ + CO2 + NADH (R00519, EC 1.17.1.9). Catalysed by formate dehydrogenase major subunit: K8W59_01980; formate dehydrogenase iron-sulfur subunit: K8W59_01975.
  L-Citrulline <=> L-Arginine. L-Arginine + H2O <=> L-Citrulline + Ammonia (R00552, EC 3.5.3.6). Catalysed by arginine deiminase: K8W59_18120.
  4-Guanidinobutanamide <=> 4-Guanidinobutanoate. 4-Guanidinobutanamide + H2O <=> 4-Guanidinobutanoate + Ammonia (R03180, EC 3.5.1.4). Catalysed by amidase: K8W59_01995, K8W59_11175, K8W59_13895.
  L-Arginine <=> D-Arginine (R00567, EC 5.1.1.10). Catalysed by amino-acid racemase: K8W59_15300.
  D-Arginine <=> 5-Guanidino-2-oxopentanoate. D-Arginine + H2O + Oxygen <=> 5-Guanidino-2-oxopentanoate + Ammonia + Hydrogen peroxide (R02923, EC 1.4.3.3). Catalysed by D-amino-acid oxidase: K8W59_11205.
  Indole <=> L-Tryptophan. L-Serine + Indole <=> L-Tryptophan + H2O (R00674, EC 4.2.1.20). Catalysed by tryptophan synthase alpha chain: trpA; tryptophan synthase beta chain: trpB.
  3-Dehydroshikimate <=> Shikimate. Shikimate + NAD+ <=> 3-Dehydroshikimate + NADH + H+ (R06847, EC 1.1.1.24). Catalysed by quinate/shikimate dehydrogenase (NAD+): K8W59_01505.
  Pyridoxal phosphate <=> Pyridoxamine phosphate. Pyridoxamine phosphate + H2O + Oxygen <=> Pyridoxal phosphate + Ammonia + Hydrogen peroxide (R00277, EC 1.4.3.5). Catalysed by pyridoxamine 5'-phosphate oxidase: pdxH.
  Pyridoxamine phosphate <=> Pyridoxamine. ATP + Pyridoxamine <=> ADP + Pyridoxamine phosphate (R02493, EC 2.7.1.35). Catalysed by pyridoxine kinase: pdxY.
  D-Gluconic acid <=> 6-Phospho-D-gluconate. ATP + D-Gluconic acid <=> ADP + 6-Phospho-D-gluconate (R01737, EC 2.7.1.12). Catalysed by gluconokinase: K8W59_06175.
  Androsta-1,4-diene-3,17-dione <=> 9alpha-Hydroxyandrosta-1,4-diene-3,17-dione. Androsta-1,4-diene-3,17-dione + 2 Reduced ferredoxin + 2 H+ + Oxygen <=> 9alpha-Hydroxyandrosta-1,4-diene-3,17-dione + 2 Oxidized ferredoxin + H2O (R09860, EC 1.14.15.30). Catalysed by 3-ketosteroid 9alpha-monooxygenase subunit B: K8W59_09520.
  5-Methylbarbiturate <=> 3-Oxo-3-ureidoisobutyrate. 5-Methylbarbiturate + H2O <=> 3-Oxo-3-ureidoisobutyrate (R10777, EC 3.5.2.1). Catalysed by barbiturase: K8W59_11195.
  Thymine <=> Thymidine. Thymidine + Orthophosphate <=> Thymine + 2-Deoxy-D-ribose 1-phosphate (R01570, EC 2.4.2.4). Catalysed by thymidine phosphorylase: K8W59_12545.
  Thymidine <=> dTMP. ATP + Thymidine <=> ADP + dTMP (R01567, EC 2.7.1.21). Catalysed by thymidine kinase: K8W59_10310.
  Thymidine <=> dTMP. dTMP + H2O <=> Thymidine + Orthophosphate (R01569, EC 3.1.3.5). Catalysed by 5'-nucleotidase: K8W59_08185; 5'-nucleotidase: K8W59_11405; 5'/3'-nucleotidase: surE.
  3-Hydroxypimeloyl-CoA <=> 3-Oxopimeloyl-CoA. 3-Hydroxypimeloyl-CoA + NAD+ <=> 3-Oxopimeloyl-CoA + NADH + H+ (R05305, EC 1.1.1.35). Catalysed by 3-hydroxyacyl-CoA dehydrogenase / enoyl-CoA hydratase / 3-hydroxybutyryl-CoA epimerase: K8W59_00735.
  Biotin <=> Biotinyl-5'-AMP. ATP + Biotin <=> Diphosphate + Biotinyl-5'-AMP (R01074, EC 6.3.4.15). Catalysed by BirA family transcriptional regulator, biotin operon repressor / biotin---[acetyl-CoA-carboxylase] ligase: K8W59_12355.
  Biotinyl-5'-AMP <=> Holo-[carboxylase]. Biotinyl-5'-AMP + Apo-[carboxylase] <=> AMP + Holo-[carboxylase] (R05145, EC 6.3.4.15). Catalysed by BirA family transcriptional regulator, biotin operon repressor / biotin---[acetyl-CoA-carboxylase] ligase: K8W59_12355.
  HCO3- <=> CO2. HCO3- + H+ <=> CO2 + H2O (R10092, EC 4.2.1.1). Catalysed by carbonic anhydrase: K8W59_10350.
  ADP-glucose <=> alpha-Maltose 1-phosphate. ADP-glucose + D-Glucose 1-phosphate <=> ADP + alpha-Maltose 1-phosphate (R11530, EC 2.4.1.342). Catalysed by alpha-maltose-1-phosphate synthase: glgA (K8W59_03130).
  alpha-Maltose 1-phosphate <=> Amylose. alpha-Maltose 1-phosphate + Amylose(n) <=> Orthophosphate + Amylose(n+2) (R09994, EC 2.4.99.16). Catalysed by starch synthase (maltosyl-transferring): K8W59_10920.
  Starch <=> Dextrin. Starch <=> Dextrin + Maltose (R02112, EC 3.2.1.1). Catalysed by maltose alpha-D-glucosyltransferase / alpha-amylase: treS (K8W59_10925).
  Maltodextrin <=> Maltose. Maltodextrin + H2O <=> Maltose (R11262, EC 3.2.1.1). Catalysed by maltose alpha-D-glucosyltransferase / alpha-amylase: treS.
  Maltose <=> D-Glucose. Maltose + H2O <=> 2 D-Glucose (R00028, EC 3.2.1.20). Catalysed by alpha-glucosidase: K8W59_02240.
